Purine metabolism (De novo) in an organism or community that the file does not name
Subsystem of SRR9274745.asm1 (Gibbons-Lab/2021_microbiome_course_data), a genome-scale metabolic model of an organism or community that the file does not name. It holds 3 reactions and 4 genes.
The model file names no subsystems; reactions are grouped by the subsystem or pathway that their identifiers have in BiGG, VMH, KEGG or MetaCyc, so a group may be only a fragment of its pathway.

1. Phosphoribosylamine---glycine ligase (PPRGL), EC 6.3.4.13
   ATP + Glycine + 5-Phospho-beta-D-ribosylamine ⇌ ADP + N1-(5-Phospho-D-ribosyl)glycinamide + H+ + Phosphate  (cytosol)
   Genes: k141_66_130
   KEGG R04144; MetaNetX MNXR103139

2. Phosphoribosylformylglycinamidine cyclo-ligase (PRFGCL), EC 6.3.3.1
   ATP + 2-(Formamido)-N1-(5-phospho-D-ribosyl)acetamidine → ADP + 5-amino-1-(5-phospho-D-ribosyl)imidazole + Phosphate + H+  (cytosol)
   Genes: k141_66_129
   Rhea 23032, 23033; MetaNetX MNXR138720

3. Phosphoribosylaminoimidazole carboxylase  ATP dependent (AIRC1)
   5-amino-1-(5-phospho-D-ribosyl)imidazole + ATP + CO2 + H2O → 5-amino-1-(5-phospho-D-ribosyl)imidazole-4-carboxylate + ADP + 2 H+ + Phosphate  (cytosol)
   Genes: k141_66_136 and k141_66_137
   MetaNetX MNXR95643

Genes: k141_66_136, k141_66_137, k141_66_130, k141_66_129